AGORA 1.03 Proteus penneri ATCC 35198: NAD metabolism
Organism: Proteus penneri ATCC 35198
15 reactions and 20 genes.

1. NAD Kinase, EC 2.7.1.23
   ATP + NAD+ => ADP + H+ + NADP+  (cytosol)
   Genes: g.1703.peg.4430

2. NAD kinase (dTTP), EC 2.7.1.23
   dTTP + NAD+ => dTDP + H+ + NADP+  (cytosol)
   Genes: g.1703.peg.4430

3. nicotinamide-nucleotide adenylyltransferase, EC 2.7.7.1, 2.7.7.18
   ATP + H+ + NMN => NAD+ + Diphosphate  (cytosol)
   Genes: (g.1703.peg.2123 or g.1703.peg.2220) or g.1703.peg.4474

4. NMN phosphatase
   ADP + H+ + NMN => ATP + N-Ribosylnicotinamide  (cytosol)
   Genes: (g.1703.peg.2123 or g.1703.peg.2220) or (g.1703.peg.1106 or g.1703.peg.1797)

5. Purine-Nucleoside Phosphorylase, EC 2.4.2, 2.4.2.1
   phosphate + N-Ribosylnicotinamide <=> H+ + Nicotinamide + alpha-D-Ribose 1-phosphate  (cytosol)
   Genes: g.1703.peg.2519

6. nicotinamidase, EC 3.5.1.19
   H2O + Nicotinamide => Nicotinate + Ammonium  (cytosol)
   Genes: g.1703.peg.2900

7. NAPRTase, EC 2.4.2.11
   H+ + Nicotinate + 5-Phospho-alpha-D-ribose 1-diphosphate => Nicotinate D-ribonucleotide + Diphosphate  (cytosol)
   Genes: g.1703.peg.3700 or g.1703.peg.3815 or g.1703.peg.3998 or g.1703.peg.3166

8. Nicotinate-Nucleotide Adenylyltransferase, EC 2.7.7.1, 2.7.7.18
   ATP + H+ + Nicotinate D-ribonucleotide => Deamino-NAD+ + Diphosphate  (cytosol)
   Genes: g.1703.peg.4474 or g.1703.peg.4474

9. NAD synthase (nh3), EC 6.3.1.5, 6.3.5.1
   ATP + Deamino-NAD+ + Ammonium => AMP + H+ + NAD+ + Diphosphate  (cytosol)
   Genes: g.1703.peg.4203 or g.1703.peg.4223

10. NAD Synthase (Glutamine-Hydrolysing), EC 6.3.5.1
   ATP + Deamino-NAD+ + L-glutamine + H2O => AMP + L-glutamate(1-) + H+ + NAD+ + Diphosphate  (cytosol)
   Genes: g.1703.peg.4223 or g.1703.peg.4203

11. Nicotinate-nucleotide dimethylbenzimidazole phosphoribosyltransferase, EC 2.4.2.21
   5,6-Dimethylbenzimidazole + Nicotinate D-ribonucleotide => N1-(5-Phospho-alpha-D-ribosyl)-5,6-dimethylbenzimidazole + H+ + Nicotinate  (cytosol)
   Genes: unknown gene

12. nucleotide phosphatase, EC 2.4.2.1
   H+ + Nicotinate + alpha-D-Ribose 1-phosphate <=> Nicotinate D-ribonucleoside + phosphate  (cytosol)
   Genes: g.1703.peg.2519

13. Nicotinate D-Ribonucleotide Phosphohydrolase, EC 3.1.3.-, 3.1.3.5
   H2O + Nicotinate D-ribonucleotide => Nicotinate D-ribonucleoside + phosphate  (cytosol)
   Genes: g.1703.peg.614 or g.1703.peg.557 or g.1703.peg.1380

14. NAD(P) transhydrogenase (B-specific)
   NAD+ + NADPH <=> NADH + NADP+  (cytosol)
   Genes: g.1703.peg.574 or g.1703.peg.2390 or g.1703.peg.2491

15. NAD(P) transhydrogenase, EC 1.6.1.1
   2 H+ [extracellular space] + NADH [cytosol] + NADP+ [cytosol] => 2 H+ [cytosol] + NAD+ [cytosol] + NADPH [cytosol]
   Genes: (g.1703.peg.2390 and g.1703.peg.2491) or g.1703.peg.574

Genes: g.1703.peg.4430, g.1703.peg.4203, g.1703.peg.4223, g.1703.peg.3700, g.1703.peg.3815, g.1703.peg.3998, g.1703.peg.3166, g.1703.peg.2123, g.1703.peg.2220, g.1703.peg.4474, g.1703.peg.1106, g.1703.peg.1797, g.1703.peg.2900, g.1703.peg.2519, g.1703.peg.614, g.1703.peg.557, g.1703.peg.1380, g.1703.peg.574, g.1703.peg.2390, g.1703.peg.2491